A2M03 (sirno/niche_expansion_data): Cell Envelope Biosynthesis
Organism: an organism or community that the file does not name
121 reactions and 43 genes.
The model file names no subsystems; reactions are grouped by the subsystem or pathway that their identifiers have in BiGG, VMH, KEGG or MetaCyc, so a group may be only a fragment of its pathway.

reaction | equation | compartment | EC | gene rule | PMID
3OAR40: 3-oxoacyl-[acyl-carrier-protein] reductase (n-C4:0) | Acetoacetyl-ACP + H+ + NADPH <-> (3R)-3-Hydroxyacyl-[acyl-carrier protein] + NADP+ | cytosol | 1.1.1.100 | SEED_fig_6666666_304714_peg_1501 or SEED_fig_6666666_304714_peg_2851 or SEED_fig_6666666_304714_peg_3306 or SEED_fig_6666666_304714_peg_4477 or SEED_fig_6666666_304714_peg_4627 | -
3HAD40: 3-hydroxyacyl-[acyl-carrier-protein] dehydratase (n-C4:0) | (3R)-3-Hydroxyacyl-[acyl-carrier protein] -> But-2-enoyl-[acyl-carrier protein] + H2O | cytosol | 4.2.1.58 | SEED_fig_6666666_304714_peg_2873 or SEED_fig_6666666_304714_peg_4622 or SEED_fig_6666666_304714_peg_695 | -
EAR40x: Enoyl-[acyl-carrier-protein] reductase (NADH) (n-C4:0) | But-2-enoyl-[acyl-carrier protein] + H+ + NADH -> Butyryl-ACP (n-C4:0ACP) + NAD+ | cytosol | 2.3.1.- | SEED_fig_6666666_304714_peg_31 or SEED_fig_6666666_304714_peg_547 | -
3OAS60: 3-oxoacyl-[acyl-carrier-protein] synthase (n-C6:0) | Butyryl-ACP (n-C4:0ACP) + H+ + Malonyl-[acyl-carrier protein] -> 3-Oxohexanoyl-[acyl-carrier protein] + Acyl carrier protein + CO2 | cytosol | 2.3.1.86 | SEED_fig_6666666_304714_peg_2852 or SEED_fig_6666666_304714_peg_2867 or SEED_fig_6666666_304714_peg_3277 or SEED_fig_6666666_304714_peg_3294 | -
3OAR60: 3-oxoacyl-[acyl-carrier-protein] reductase (n-C6:0) | 3-Oxohexanoyl-[acyl-carrier protein] + H+ + NADPH <-> (R)-3-Hydroxyhexanoyl-[acyl-carrier protein] + NADP+ | cytosol | 2.3.1.86 | SEED_fig_6666666_304714_peg_1501 or SEED_fig_6666666_304714_peg_2851 or SEED_fig_6666666_304714_peg_3306 or SEED_fig_6666666_304714_peg_4477 or SEED_fig_6666666_304714_peg_4627 | -
3HAD60: 3-hydroxyacyl-[acyl-carrier-protein] dehydratase (n-C6:0) | (R)-3-Hydroxyhexanoyl-[acyl-carrier protein] -> H2O + Trans-Hex-2-enoyl-[acyl-carrier protein] | cytosol | 4.2.1.59 | SEED_fig_6666666_304714_peg_2873 or SEED_fig_6666666_304714_peg_4622 or SEED_fig_6666666_304714_peg_695 | -
EAR60x: Enoyl-[acyl-carrier-protein] reductase (NADH) (n-C6:0) | H+ + NADH + Trans-Hex-2-enoyl-[acyl-carrier protein] -> Hexanoyl-ACP (n-C6:0ACP) + NAD+ | cytosol | 2.3.1.- | SEED_fig_6666666_304714_peg_31 or SEED_fig_6666666_304714_peg_547 | -
3OAS80: 3-oxoacyl-[acyl-carrier-protein] synthase (n-C8:0) | H+ + Hexanoyl-ACP (n-C6:0ACP) + Malonyl-[acyl-carrier protein] -> 3-Oxooctanoyl-[acyl-carrier protein] + Acyl carrier protein + CO2 | cytosol | 2.3.1.86 | SEED_fig_6666666_304714_peg_2852 or SEED_fig_6666666_304714_peg_2867 or SEED_fig_6666666_304714_peg_3277 or SEED_fig_6666666_304714_peg_3294 | -
3OAR80: 3-oxoacyl-[acyl-carrier-protein] reductase (n-C8:0) | 3-Oxooctanoyl-[acyl-carrier protein] + H+ + NADPH <-> (R)-3-Hydroxyoctanoyl-[acyl-carrier protein] + NADP+ | cytosol | 2.3.1.86 | SEED_fig_6666666_304714_peg_1501 or SEED_fig_6666666_304714_peg_2851 or SEED_fig_6666666_304714_peg_3306 or SEED_fig_6666666_304714_peg_4477 or SEED_fig_6666666_304714_peg_4627 | -
3HAD80: 3-hydroxyacyl-[acyl-carrier-protein] dehydratase (n-C8:0) | (R)-3-Hydroxyoctanoyl-[acyl-carrier protein] -> H2O + Trans-Oct-2-enoyl-[acyl-carrier protein] | cytosol | 4.2.1.59 | SEED_fig_6666666_304714_peg_2873 or SEED_fig_6666666_304714_peg_4622 or SEED_fig_6666666_304714_peg_695 | -
EAR80x: Enoyl-[acyl-carrier-protein] reductase (NADH) (n-C8:0) | H+ + NADH + Trans-Oct-2-enoyl-[acyl-carrier protein] -> NAD+ + Octanoyl-ACP (n-C8:0ACP) | cytosol | 2.3.1.- | SEED_fig_6666666_304714_peg_31 or SEED_fig_6666666_304714_peg_547 | -
3OAS100: 3-oxoacyl-[acyl-carrier-protein] synthase (n-C10:0) | H+ + Malonyl-[acyl-carrier protein] + Octanoyl-ACP (n-C8:0ACP) -> 3-Oxodecanoyl-[acyl-carrier protein] + Acyl carrier protein + CO2 | cytosol | 2.3.1.86 | SEED_fig_6666666_304714_peg_2852 or SEED_fig_6666666_304714_peg_2867 or SEED_fig_6666666_304714_peg_3277 or SEED_fig_6666666_304714_peg_3294 | -
3OAR100: 3-oxoacyl-[acyl-carrier-protein] reductase (n-C10:0) | 3-Oxodecanoyl-[acyl-carrier protein] + H+ + NADPH <-> (R)-3-Hydroxydecanoyl-[acyl-carrier protein] + NADP+ | cytosol | 2.3.1.86 | SEED_fig_6666666_304714_peg_1501 or SEED_fig_6666666_304714_peg_2851 or SEED_fig_6666666_304714_peg_3306 or SEED_fig_6666666_304714_peg_4477 or SEED_fig_6666666_304714_peg_4627 | -
3HAD100: 3-hydroxyacyl-[acyl-carrier-protein] dehydratase (n-C10:0) | (R)-3-Hydroxydecanoyl-[acyl-carrier protein] -> H2O + Trans-Dec-2-enoyl-[acyl-carrier protein] | cytosol | 4.2.1.59 | SEED_fig_6666666_304714_peg_2873 or SEED_fig_6666666_304714_peg_4622 or SEED_fig_6666666_304714_peg_695 | -
EAR100x: Enoyl-[acyl-carrier-protein] reductase (NADH) (n-C10:0) | H+ + NADH + Trans-Dec-2-enoyl-[acyl-carrier protein] -> Decanoyl-ACP (n-C10:0ACP) + NAD+ | cytosol | 2.3.1.- | SEED_fig_6666666_304714_peg_31 or SEED_fig_6666666_304714_peg_547 | -
3OAS120: 3-oxoacyl-[acyl-carrier-protein] synthase (n-C12:0) | Decanoyl-ACP (n-C10:0ACP) + H+ + Malonyl-[acyl-carrier protein] -> 3-Oxododecanoyl-[acyl-carrier protein] + Acyl carrier protein + CO2 | cytosol | 2.3.1.86 | SEED_fig_6666666_304714_peg_2852 or SEED_fig_6666666_304714_peg_2867 or SEED_fig_6666666_304714_peg_3277 or SEED_fig_6666666_304714_peg_3294 | -
3OAR120: 3-oxoacyl-[acyl-carrier-protein] reductase (n-C12:0) | 3-Oxododecanoyl-[acyl-carrier protein] + H+ + NADPH <-> (R)-3-Hydroxydodecanoyl-[acyl-carrier protein] + NADP+ | cytosol | 2.3.1.86 | SEED_fig_6666666_304714_peg_1501 or SEED_fig_6666666_304714_peg_2851 or SEED_fig_6666666_304714_peg_3306 or SEED_fig_6666666_304714_peg_4477 or SEED_fig_6666666_304714_peg_4627 | -
3HAD120: 3-hydroxyacyl-[acyl-carrier-protein] dehydratase (n-C12:0) | (R)-3-Hydroxydodecanoyl-[acyl-carrier protein] -> H2O + Trans-Dodec-2-enoyl-[acyl-carrier protein] | cytosol | 4.2.1.59 | SEED_fig_6666666_304714_peg_2873 or SEED_fig_6666666_304714_peg_4622 or SEED_fig_6666666_304714_peg_695 | -
EAR120x: Enoyl-[acyl-carrier-protein] reductase (NADH) (n-C12:0) | H+ + NADH + Trans-Dodec-2-enoyl-[acyl-carrier protein] -> Dodecanoyl-ACP (n-C12:0ACP) + NAD+ | cytosol | 2.3.1.- | SEED_fig_6666666_304714_peg_31 or SEED_fig_6666666_304714_peg_547 | -
3OAS140: 3-oxoacyl-[acyl-carrier-protein] synthase (n-C14:0) | Dodecanoyl-ACP (n-C12:0ACP) + H+ + Malonyl-[acyl-carrier protein] -> 3-Oxotetradecanoyl-[acyl-carrier protein] + Acyl carrier protein + CO2 | cytosol | 2.3.1.86 | SEED_fig_6666666_304714_peg_2852 or SEED_fig_6666666_304714_peg_2867 or SEED_fig_6666666_304714_peg_3277 or SEED_fig_6666666_304714_peg_3294 | -
3OAR140: 3-oxoacyl-[acyl-carrier-protein] reductase (n-C14:0) | 3-Oxotetradecanoyl-[acyl-carrier protein] + H+ + NADPH <-> (R)-3-Hydroxytetradecanoyl-[acyl-carrier protein] + NADP+ | cytosol | 2.3.1.86 | SEED_fig_6666666_304714_peg_1501 or SEED_fig_6666666_304714_peg_2851 or SEED_fig_6666666_304714_peg_3306 or SEED_fig_6666666_304714_peg_4477 or SEED_fig_6666666_304714_peg_4627 | -
3HAD140: 3-hydroxyacyl-[acyl-carrier-protein] dehydratase (n-C14:0) | (R)-3-Hydroxytetradecanoyl-[acyl-carrier protein] -> H2O + Trans-Tetradec-2-enoyl-[acyl-carrier protein] | cytosol | 4.2.1.59 | SEED_fig_6666666_304714_peg_2873 or SEED_fig_6666666_304714_peg_4622 or SEED_fig_6666666_304714_peg_695 | -
EAR140x: Enoyl-[acyl-carrier-protein] reductase (NADH) (n-C14:0) | H+ + NADH + Trans-Tetradec-2-enoyl-[acyl-carrier protein] -> Myristoyl-ACP (n-C14:0ACP) + NAD+ | cytosol | 2.3.1.- | SEED_fig_6666666_304714_peg_31 or SEED_fig_6666666_304714_peg_547 | -
3OAS160: 3-oxoacyl-[acyl-carrier-protein] synthase (n-C16:0) | H+ + Malonyl-[acyl-carrier protein] + Myristoyl-ACP (n-C14:0ACP) -> 3-Oxohexadecanoyl-[acyl-carrier protein] + Acyl carrier protein + CO2 | cytosol | 2.3.1.86 | SEED_fig_6666666_304714_peg_2852 or SEED_fig_6666666_304714_peg_2867 or SEED_fig_6666666_304714_peg_3277 or SEED_fig_6666666_304714_peg_3294 | -
3OAR160: 3-oxoacyl-[acyl-carrier-protein] reductase (n-C16:0) | 3-Oxohexadecanoyl-[acyl-carrier protein] + H+ + NADPH <-> R-3-hydroxypalmitoyl-[acyl-carrier protein] + NADP+ | cytosol | 2.3.1.86 | SEED_fig_6666666_304714_peg_1501 or SEED_fig_6666666_304714_peg_2851 or SEED_fig_6666666_304714_peg_3306 or SEED_fig_6666666_304714_peg_4477 or SEED_fig_6666666_304714_peg_4627 | -
3HAD160: 3-hydroxyacyl-[acyl-carrier-protein] dehydratase (n-C16:0) | R-3-hydroxypalmitoyl-[acyl-carrier protein] -> H2O + Trans-Hexadec-2-enoyl-[acyl-carrier protein] | cytosol | 4.2.1.59 | SEED_fig_6666666_304714_peg_2873 or SEED_fig_6666666_304714_peg_4622 or SEED_fig_6666666_304714_peg_695 | -
EAR160x: Enoyl-[acyl-carrier-protein] reductase (NADH) (n-C16:0) | H+ + NADH + Trans-Hexadec-2-enoyl-[acyl-carrier protein] -> NAD+ + Palmitoyl-ACP (n-C16:0ACP) | cytosol | 1.3.1.9 | SEED_fig_6666666_304714_peg_31 or SEED_fig_6666666_304714_peg_547 | -
3OAS180: 3-oxoacyl-[acyl-carrier-protein] synthase (n-C18:0) | H+ + Malonyl-[acyl-carrier protein] + Palmitoyl-ACP (n-C16:0ACP) -> 3-Oxooctadecanoyl-[acyl-carrier protein] + Acyl carrier protein + CO2 | cytosol | 2.3.1.41 | SEED_fig_6666666_304714_peg_2852 or SEED_fig_6666666_304714_peg_2867 or SEED_fig_6666666_304714_peg_3277 or SEED_fig_6666666_304714_peg_3294 | -
3OAR180: 3-oxoacyl-[acyl-carrier-protein] reductase (n-C18:0) | 3-Oxooctadecanoyl-[acyl-carrier protein] + H+ + NADPH <-> (R)-3-Hydroxyoctadecanoyl-[acyl-carrier protein] + NADP+ | cytosol | 1.1.1.100 | SEED_fig_6666666_304714_peg_1501 or SEED_fig_6666666_304714_peg_2851 or SEED_fig_6666666_304714_peg_3306 or SEED_fig_6666666_304714_peg_4477 or SEED_fig_6666666_304714_peg_4627 | -
3HAD180: 3-hydroxyacyl-[acyl-carrier-protein] dehydratase (n-C18:0) | (R)-3-Hydroxyoctadecanoyl-[acyl-carrier protein] -> H2O + Trans-octadec-2-enoyl-[acyl-carrier protein] | cytosol | 4.2.1.61 | SEED_fig_6666666_304714_peg_2873 or SEED_fig_6666666_304714_peg_4622 or SEED_fig_6666666_304714_peg_695 | -
EAR180x: Enoyl-[acyl-carrier-protein] reductase (NADH) (n-C18:0) | H+ + NADH + Trans-octadec-2-enoyl-[acyl-carrier protein] -> NAD+ + Octadecanoyl-ACP (n-C18:0ACP) | cytosol | 1.3.1.9 | SEED_fig_6666666_304714_peg_31 or SEED_fig_6666666_304714_peg_547 | -
EAR180y: Enoyl-[acyl-carrier-protein] reductase (NADPH) (n-C18:0) | H+ + NADPH + Trans-octadec-2-enoyl-[acyl-carrier protein] -> NADP+ + Octadecanoyl-ACP (n-C18:0ACP) | cytosol | 1.3.1.10 | SEED_fig_6666666_304714_peg_31 | -
AACPS1: Acyl-[acyl-carrier-protein] synthetase (n-C14:0) | Acyl carrier protein + ATP + Tetradecanoate (n-C14:0) -> AMP + Myristoyl-ACP (n-C14:0ACP) + Diphosphate | cytosol | 6.2.1.20 | SEED_fig_6666666_304714_peg_3295 | -
FA140ACPHi: Fatty-acyl-ACP hydrolase | H2O + Myristoyl-ACP (n-C14:0ACP) -> Acyl carrier protein + H+ + Tetradecanoate (n-C14:0) | cytosol | 3.1.2.14 | SEED_fig_6666666_304714_peg_667 | -
AACPS2: Acyl-[acyl-carrier-protein] synthetase  (n-C14:1) | Acyl carrier protein + ATP + Tetradecenoate (n-C14:1) -> AMP + Diphosphate + Cis-tetradec-7-enoyl-[acyl-carrier protein] (n-C14:1) | cytosol | 6.2.1.20 | SEED_fig_6666666_304714_peg_3295 | -
3OAS161: 3-oxoacyl-[acyl-carrier-protein] synthase (n-C16:1) | H+ + Malonyl-[acyl-carrier protein] + Cis-tetradec-7-enoyl-[acyl-carrier protein] (n-C14:1) -> 3-oxo-cis-palm-9-eoyl-[acyl-carrier protein] + Acyl carrier protein + CO2 | cytosol | 2.3.1.41 | SEED_fig_6666666_304714_peg_2852 or SEED_fig_6666666_304714_peg_2867 or SEED_fig_6666666_304714_peg_3277 or SEED_fig_6666666_304714_peg_3294 | -
3OAR161: 3-oxoacyl-[acyl-carrier-protein] reductase (n-C16:1) | 3-oxo-cis-palm-9-eoyl-[acyl-carrier protein] + H+ + NADPH -> (R)-3-hydroxy-cis-palm-9-eoyl-[acyl-carrier protein] + NADP+ | cytosol | 1.1.1.100 | SEED_fig_6666666_304714_peg_1501 or SEED_fig_6666666_304714_peg_2851 or SEED_fig_6666666_304714_peg_3306 or SEED_fig_6666666_304714_peg_4477 or SEED_fig_6666666_304714_peg_4627 | -
3HAD161: 3-hydroxyacyl-[acyl-carrier-protein] dehydratase (n-C16:1) | (R)-3-hydroxy-cis-palm-9-eoyl-[acyl-carrier protein] -> H2O + Trans-3-cis-9-palmitoleoyl-[acyl-carrier protein] | cytosol | 4.2.1.61 | SEED_fig_6666666_304714_peg_2873 or SEED_fig_6666666_304714_peg_4622 or SEED_fig_6666666_304714_peg_695 | -
EAR161x: Enoyl-[acyl-carrier-protein] reductase (NADH) (n-C16:1) | H+ + NADH + Trans-3-cis-9-palmitoleoyl-[acyl-carrier protein] -> Cis-hexadec-9-enoyl-[acyl-carrier protein] (n-C16:1) + NAD+ | cytosol | 1.3.1.9 | SEED_fig_6666666_304714_peg_31 or SEED_fig_6666666_304714_peg_547 | -
3OAS181: 3-oxoacyl-[acyl-carrier-protein] synthase (n-C18:1) | H+ + Cis-hexadec-9-enoyl-[acyl-carrier protein] (n-C16:1) + Malonyl-[acyl-carrier protein] -> 3-oxo-cis-vacc-11-enoyl-[acyl-carrier protein] + Acyl carrier protein + CO2 | cytosol | 2.3.1.179 | SEED_fig_6666666_304714_peg_2852 or SEED_fig_6666666_304714_peg_2867 or SEED_fig_6666666_304714_peg_3277 or SEED_fig_6666666_304714_peg_3294 | -
3OAR181: 3-oxoacyl-[acyl-carrier-protein] reductase (n-C18:1) | 3-oxo-cis-vacc-11-enoyl-[acyl-carrier protein] + H+ + NADPH -> (R)-3-hydroxy-cis-vacc-11-enoyl-[acyl-carrier protein] + NADP+ | cytosol | 1.1.1.100 | SEED_fig_6666666_304714_peg_1501 or SEED_fig_6666666_304714_peg_2851 or SEED_fig_6666666_304714_peg_3306 or SEED_fig_6666666_304714_peg_4477 or SEED_fig_6666666_304714_peg_4627 | -
3HAD181: 3-hydroxyacyl-[acyl-carrier-protein] dehydratase (n-C18:1) | (R)-3-hydroxy-cis-vacc-11-enoyl-[acyl-carrier protein] -> H2O + Trans-3-cis-11-vacceoyl-[acyl-carrier protein] | cytosol | 4.2.1.61 | SEED_fig_6666666_304714_peg_2873 or SEED_fig_6666666_304714_peg_4622 or SEED_fig_6666666_304714_peg_695 | -
EAR181x: Enoyl-[acyl-carrier-protein] reductase (NADH) (n-C18:1) | H+ + NADH + Trans-3-cis-11-vacceoyl-[acyl-carrier protein] -> NAD+ + Cis-octadec-11-enoyl-[acyl-carrier protein] (n-C18:1) | cytosol | 1.3.1.9 | SEED_fig_6666666_304714_peg_31 or SEED_fig_6666666_304714_peg_547 | -
EAR181y: Enoyl-[acyl-carrier-protein] reductase (NADPH) (n-C18:1) | H+ + NADPH + Trans-3-cis-11-vacceoyl-[acyl-carrier protein] -> NADP+ + Cis-octadec-11-enoyl-[acyl-carrier protein] (n-C18:1) | cytosol | 1.3.1.10 | SEED_fig_6666666_304714_peg_31 | -
AACPS3: Acyl-[acyl-carrier-protein] synthetase  (n-C16:0) | Acyl carrier protein + ATP + Hexadecanoate (n-C16:0) -> AMP + Palmitoyl-ACP (n-C16:0ACP) + Diphosphate | cytosol | 6.2.1.20 | SEED_fig_6666666_304714_peg_3295 | -
FA160ACPHi: Fatty-acyl-ACP hydrolase | H2O + Palmitoyl-ACP (n-C16:0ACP) -> Acyl carrier protein + H+ + Hexadecanoate (n-C16:0) | cytosol | 3.1.2.14 | SEED_fig_6666666_304714_peg_667 | -
AACPS4: Acyl-[acyl-carrier-protein] synthetase  (n-C16:1) | Acyl carrier protein + ATP + Hexadecenoate (n-C16:1) -> AMP + Cis-hexadec-9-enoyl-[acyl-carrier protein] (n-C16:1) + Diphosphate | cytosol | - | SEED_fig_6666666_304714_peg_3295 | -
FA161ACPHi: Fatty-acyl-ACP hydrolase | H2O + Cis-hexadec-9-enoyl-[acyl-carrier protein] (n-C16:1) -> Acyl carrier protein + H+ + Hexadecenoate (n-C16:1) | cytosol | 3.1.2.14 | SEED_fig_6666666_304714_peg_667 | -
AACPS5: Acyl-[acyl-carrier-protein] synthetase  (n-C18:1) | Acyl carrier protein + ATP + Octadecenoate (n-C18:1) -> AMP + Cis-octadec-11-enoyl-[acyl-carrier protein] (n-C18:1) + Diphosphate | cytosol | - | SEED_fig_6666666_304714_peg_3295 | -
AACPS6: Acyl-[acyl-carrier-protein] synthetase  (n-C18:0) | Acyl carrier protein + ATP + Octadecanoate (n-C18:0) -> AMP + Octadecanoyl-ACP (n-C18:0ACP) + Diphosphate | cytosol | 6.2.1.20 | SEED_fig_6666666_304714_peg_3295 | -
AACPS7: Acyl-[acyl-carrier-protein] synthetase  (n-C12:0) | Acyl carrier protein + ATP + Dodecanoate (n-C12:0) -> AMP + Dodecanoyl-ACP (n-C12:0ACP) + Diphosphate | cytosol | 6.2.1. | SEED_fig_6666666_304714_peg_3295 | -
FA120ACPHi: Fatty-acyl-ACP hydrolase | Dodecanoyl-ACP (n-C12:0ACP) + H2O -> Acyl carrier protein + Dodecanoate (n-C12:0) + H+ | cytosol | 3.1.2.21 | SEED_fig_6666666_304714_peg_667 | -
AACPS8: Acyl-[acyl-carrier-protein] synthetase  (n-C10:0) | Acyl carrier protein + ATP + Decanoate (n-C10:0) -> AMP + Decanoyl-ACP (n-C10:0ACP) + Diphosphate | cytosol | 6.2.1.20 | SEED_fig_6666666_304714_peg_3295 | -
FA100ACPHi: Fatty-acyl-ACP hydrolase | Decanoyl-ACP (n-C10:0ACP) + H2O -> Acyl carrier protein + Decanoate (n-C10:0) + H+ | cytosol | 3.1.2.21 | SEED_fig_6666666_304714_peg_667 | -
AACPS9: Acyl-[acyl-carrier-protein] synthetase  (n-C8:0) | Acyl carrier protein + ATP + Octanoate (n-C8:0) -> AMP + Octanoyl-ACP (n-C8:0ACP) + Diphosphate | cytosol | 6.2.1. | SEED_fig_6666666_304714_peg_3295 | -
FA80ACPHi: Fatty-acyl-ACP hydrolase | H2O + Octanoyl-ACP (n-C8:0ACP) -> Acyl carrier protein + H+ + Octanoate (n-C8:0) | cytosol | 3.1.2.21 | SEED_fig_6666666_304714_peg_667 | -
EAR161y: Enoyl-[acyl-carrier-protein] reductase (NADPH) (n-C16:1) | H+ + NADPH + Trans-3-cis-9-palmitoleoyl-[acyl-carrier protein] -> Cis-hexadec-9-enoyl-[acyl-carrier protein] (n-C16:1) + NADP+ | cytosol | 1.3.1.10 | SEED_fig_6666666_304714_peg_31 | -
FA141ACPHi: Fatty-acyl-ACP hydrolase | H2O + Cis-tetradec-7-enoyl-[acyl-carrier protein] (n-C14:1) -> Acyl carrier protein + H+ + Tetradecenoate (n-C14:1) | cytosol | 3.1.2.14 | SEED_fig_6666666_304714_peg_667 | -
EAR160y: Enoyl-[acyl-carrier-protein] reductase (NADPH) (n-C16:0) | H+ + NADPH + Trans-Hexadec-2-enoyl-[acyl-carrier protein] -> NADP+ + Palmitoyl-ACP (n-C16:0ACP) | cytosol | 1.3.1.10 | SEED_fig_6666666_304714_peg_31 | -
EAR140y: Enoyl-[acyl-carrier-protein] reductase (NADPH) (n-C14:0) | H+ + NADPH + Trans-Tetradec-2-enoyl-[acyl-carrier protein] -> Myristoyl-ACP (n-C14:0ACP) + NADP+ | cytosol | 2.3.1.86 | SEED_fig_6666666_304714_peg_31 | -
EAR120y: Enoyl-[acyl-carrier-protein] reductase (NADPH) (n-C12:0) | H+ + NADPH + Trans-Dodec-2-enoyl-[acyl-carrier protein] -> Dodecanoyl-ACP (n-C12:0ACP) + NADP+ | cytosol | 2.3.1.86 | SEED_fig_6666666_304714_peg_31 | -
EAR100y: Enoyl-[acyl-carrier-protein] reductase (NADPH) (n-C10:0) | H+ + NADPH + Trans-Dec-2-enoyl-[acyl-carrier protein] -> Decanoyl-ACP (n-C10:0ACP) + NADP+ | cytosol | 2.3.1.86 | SEED_fig_6666666_304714_peg_31 | -
T2DECAI: Trans-2-decenoyl-ACP isomerase | Trans-Dec-2-enoyl-[acyl-carrier protein] <-> Cis-dec-3-enoyl-[acyl-carrier protein] (n-C10:1) | cytosol | - | SEED_fig_6666666_304714_peg_4622 | -
3OAS121: 3-oxoacyl-[acyl-carrier-protein] synthase (n-C12:1) | Cis-dec-3-enoyl-[acyl-carrier protein] (n-C10:1) + H+ + Malonyl-[acyl-carrier protein] -> 3-oxo-cis-dodec-5-enoyl-[acyl-carrier protein] + Acyl carrier protein + CO2 | cytosol | 2.3.1.41 | SEED_fig_6666666_304714_peg_2852 or SEED_fig_6666666_304714_peg_2867 or SEED_fig_6666666_304714_peg_3277 or SEED_fig_6666666_304714_peg_3294 | -
3OAR121: 3-oxoacyl-[acyl-carrier-protein] reductase (n-C12:1) | 3-oxo-cis-dodec-5-enoyl-[acyl-carrier protein] + H+ + NADPH -> (R)-3-hydroxy-cis-dodec-5-enoyl-[acyl-carrier protein] + NADP+ | cytosol | 1.1.1.100 | SEED_fig_6666666_304714_peg_1501 or SEED_fig_6666666_304714_peg_2851 or SEED_fig_6666666_304714_peg_3306 or SEED_fig_6666666_304714_peg_4477 or SEED_fig_6666666_304714_peg_4627 | -
3HAD121: 3-hydroxyacyl-[acyl-carrier-protein] dehydratase (n-C12:1) | (R)-3-hydroxy-cis-dodec-5-enoyl-[acyl-carrier protein] -> H2O + Trans-3-cis-5-dodecenoyl-[acyl-carrier protein] | cytosol | 4.2.1.61 | SEED_fig_6666666_304714_peg_2873 or SEED_fig_6666666_304714_peg_4622 or SEED_fig_6666666_304714_peg_695 | -
EAR121x: Enoyl-[acyl-carrier-protein] reductase (NADH) (n-C12:1) | H+ + NADH + Trans-3-cis-5-dodecenoyl-[acyl-carrier protein] -> Cis-dodec-5-enoyl-[acyl-carrier protein] (n-C12:1) + NAD+ | cytosol | 1.3.1.9 | SEED_fig_6666666_304714_peg_31 or SEED_fig_6666666_304714_peg_547 | -
3OAS141: 3-oxoacyl-[acyl-carrier-protein] synthase (n-C14:1) | Cis-dodec-5-enoyl-[acyl-carrier protein] (n-C12:1) + H+ + Malonyl-[acyl-carrier protein] -> 3-oxo-cis-myristol-7-eoyl-[acyl-carrier protein] + Acyl carrier protein + CO2 | cytosol | 2.3.1.41 | SEED_fig_6666666_304714_peg_2852 or SEED_fig_6666666_304714_peg_2867 or SEED_fig_6666666_304714_peg_3277 or SEED_fig_6666666_304714_peg_3294 | -
3OAR141: 3-oxoacyl-[acyl-carrier-protein] reductase (n-C14:1) | 3-oxo-cis-myristol-7-eoyl-[acyl-carrier protein] + H+ + NADPH -> (R)-3-hydroxy-cis-myristol-7-eoyl-[acyl-carrier protein] + NADP+ | cytosol | 1.1.1.100 | SEED_fig_6666666_304714_peg_1501 or SEED_fig_6666666_304714_peg_2851 or SEED_fig_6666666_304714_peg_3306 or SEED_fig_6666666_304714_peg_4477 or SEED_fig_6666666_304714_peg_4627 | -
3HAD141: 3-hydroxyacyl-[acyl-carrier-protein] dehydratase (n-C14:1) | (R)-3-hydroxy-cis-myristol-7-eoyl-[acyl-carrier protein] -> H2O + Trans-3-cis-7-myristoleoyl-[acyl-carrier protein] | cytosol | 4.2.1.61 | SEED_fig_6666666_304714_peg_2873 or SEED_fig_6666666_304714_peg_4622 or SEED_fig_6666666_304714_peg_695 | -
EAR141x: Enoyl-[acyl-carrier-protein] reductase (NADH) (n-C14:1) | H+ + NADH + Trans-3-cis-7-myristoleoyl-[acyl-carrier protein] -> NAD+ + Cis-tetradec-7-enoyl-[acyl-carrier protein] (n-C14:1) | cytosol | 1.3.1.9 | SEED_fig_6666666_304714_peg_31 or SEED_fig_6666666_304714_peg_547 | -
EAR141y: Enoyl-[acyl-carrier-protein] reductase (NADPH) (n-C14:1) | H+ + NADPH + Trans-3-cis-7-myristoleoyl-[acyl-carrier protein] -> NADP+ + Cis-tetradec-7-enoyl-[acyl-carrier protein] (n-C14:1) | cytosol | 1.3.1.10 | SEED_fig_6666666_304714_peg_31 | -
EAR121y: Enoyl-[acyl-carrier-protein] reductase (NADPH) (n-C12:1) | H+ + NADPH + Trans-3-cis-5-dodecenoyl-[acyl-carrier protein] -> Cis-dodec-5-enoyl-[acyl-carrier protein] (n-C12:1) + NADP+ | cytosol | 1.3.1.10 | SEED_fig_6666666_304714_peg_31 | -
EAR80y: Enoyl-[acyl-carrier-protein] reductase (NADPH) (n-C8:0) | H+ + NADPH + Trans-Oct-2-enoyl-[acyl-carrier protein] -> NADP+ + Octanoyl-ACP (n-C8:0ACP) | cytosol | 2.3.1.86 | SEED_fig_6666666_304714_peg_31 | -
EAR60y: Enoyl-[acyl-carrier-protein] reductase (NADPH) (n-C6:0) | H+ + NADPH + Trans-Hex-2-enoyl-[acyl-carrier protein] -> Hexanoyl-ACP (n-C6:0ACP) + NADP+ | cytosol | 2.3.1.86 | SEED_fig_6666666_304714_peg_31 | -
EAR40y: Enoyl-[acyl-carrier-protein] reductase (NADPH) (n-C4:0) | But-2-enoyl-[acyl-carrier protein] + H+ + NADPH -> Butyryl-ACP (n-C4:0ACP) + NADP+ | cytosol | 2.3.1.86 | SEED_fig_6666666_304714_peg_31 | -
ALAALAr: D-alanine-D-alanine ligase (reversible) | 2 D-Alanine + ATP <-> ADP + D-Alanyl-D-alanine + H+ + Phosphate | cytosol | 6.3.2.4 | SEED_fig_6666666_304714_peg_2598 | -
UGMDDS: UDP-N-acetylmuramoyl-L-alanyl-D-glutamyl-meso-2,6-diaminopimeloyl-D-alanyl-D-alanine synthetase | D-Alanyl-D-alanine + ATP + UDP-N-acetylmuramoyl-L-alanyl-D-gamma-glutamyl-meso-2,6-diaminopimelate -> ADP + H+ + Phosphate + UDP-N-acetylmuramoyl-L-alanyl-D-glutamyl-meso-2,6-diaminopimeloyl-D-alanyl-D-alanine | cytosol | 6.3.2.10 | SEED_fig_6666666_304714_peg_2804 | -
PAPPT3: Phospho-N-acetylmuramoyl-pentapeptide-transferase (meso-2,6-diaminopimelate) | Undecaprenyl phosphate + UDP-N-acetylmuramoyl-L-alanyl-D-glutamyl-meso-2,6-diaminopimeloyl-D-alanyl-D-alanine -> Undecaprenyl-diphospho-N-acetylmuramoyl-L-alanyl-D-glutamyl-meso-2,6-diaminopimeloyl-D-alanyl-D-alanine + UMP | cytosol | 2.7.8.13 | SEED_fig_6666666_304714_peg_2715 | -
UAGPT3: UDP-N-acetylglucosamine-N-acetylmuramyl-(pentapeptide)pyrophosphoryl-undecaprenol N-acetylglucosamine transferase | UDP-N-acetyl-D-glucosamine + Undecaprenyl-diphospho-N-acetylmuramoyl-L-alanyl-D-glutamyl-meso-2,6-diaminopimeloyl-D-alanyl-D-alanine -> H+ + Undecaprenyl-diphospho-N-acetylmuramoyl-(N-acetylglucosamine)-L-ala-D-glu-meso-2,6-diaminopimeloyl-D-ala-D-ala + UDP | cytosol | 2.4.1.227 | SEED_fig_6666666_304714_peg_2712 | -
UAAGMDt: PBP substrate translocator | Undecaprenyl-diphospho-N-acetylmuramoyl-(N-acetylglucosamine)-L-ala-D-glu-meso-2,6-diaminopimeloyl-D-ala-D-ala [cytosol] <-> Undecaprenyl-diphospho-N-acetylmuramoyl-(N-acetylglucosamine)-L-ala-D-glu-meso-2,6-diaminopimeloyl-D-ala-D-ala [extracellular space] | several | - | - | -
FACOAL100t2pp: Fatty-acid-CoA ligase (decanoate transport via vectoral Co-A coupling) | ATP [cytosol] + CoA [cytosol] + Decanoate (n-C10:0) [periplasm] + H+ [periplasm] -> AMP [cytosol] + Decanoyl-CoA (n-C10:0CoA) [cytosol] + H+ [cytosol] + Diphosphate [cytosol] | several | - | SEED_fig_6666666_304714_peg_123 or SEED_fig_6666666_304714_peg_149 | -
FACOAL120t2pp: Fatty-acid-CoA ligase (dodecanoate transport via vectoral Co-A coupling) | ATP [cytosol] + CoA [cytosol] + Dodecanoate (n-C12:0) [periplasm] + H+ [periplasm] -> AMP [cytosol] + Dodecanoyl-CoA (n-C12:0CoA) [cytosol] + H+ [cytosol] + Diphosphate [cytosol] | several | - | SEED_fig_6666666_304714_peg_123 or SEED_fig_6666666_304714_peg_149 | -
FACOAL140t2pp: Fatty-acid-CoA ligase (tetradecanoate transport via vectoral Co-A coupling) | ATP [cytosol] + CoA [cytosol] + H+ [periplasm] + Tetradecanoate (n-C14:0) [periplasm] -> AMP [cytosol] + H+ [cytosol] + Diphosphate [cytosol] + Tetradecanoyl-CoA (n-C14:0CoA) [cytosol] | several | - | SEED_fig_6666666_304714_peg_123 or SEED_fig_6666666_304714_peg_149 | -
FACOAE140: Fatty-acid-CoA thioesterase (tetradecanoate) | H2O + Tetradecanoyl-CoA (n-C14:0CoA) -> CoA + H+ + Tetradecanoate (n-C14:0) | cytosol | 3.1.2.2 | SEED_fig_6666666_304714_peg_3111 | -
FACOAL141t2pp: Fatty-acid-CoA ligase (tetradecenoate transport via vectoral Co-A coupling) | ATP [cytosol] + CoA [cytosol] + H+ [periplasm] + Tetradecenoate (n-C14:1) [periplasm] -> AMP [cytosol] + H+ [cytosol] + Diphosphate [cytosol] + Tetradecenoyl-CoA (n-C14:1CoA) [cytosol] | several | - | SEED_fig_6666666_304714_peg_123 or SEED_fig_6666666_304714_peg_149 | -
FACOAL160t2pp: Fatty-acid-CoA ligase (hexadecanoate transport via vectoral Co-A coupling) | ATP [cytosol] + CoA [cytosol] + H+ [periplasm] + Hexadecanoate (n-C16:0) [periplasm] -> AMP [cytosol] + H+ [cytosol] + Palmitoyl-CoA (n-C16:0CoA) [cytosol] + Diphosphate [cytosol] | several | - | SEED_fig_6666666_304714_peg_123 or SEED_fig_6666666_304714_peg_149 | -
FACOAE160: Fatty-acid-CoA thioesterase (hexadecanoate) | H2O + Palmitoyl-CoA (n-C16:0CoA) -> CoA + H+ + Hexadecanoate (n-C16:0) | cytosol | 3.1.2.22 | SEED_fig_6666666_304714_peg_3111 | -
FACOAL161t2pp: Fatty-acid-CoA ligase (hexadecenoate transport via vectoral Co-A coupling) | ATP [cytosol] + CoA [cytosol] + H+ [periplasm] + Hexadecenoate (n-C16:1) [periplasm] -> AMP [cytosol] + H+ [cytosol] + Hexadecenoyl-CoA (n-C16:1CoA) [cytosol] + Diphosphate [cytosol] | several | - | SEED_fig_6666666_304714_peg_123 or SEED_fig_6666666_304714_peg_149 | -
FACOAE161: Fatty-acid-CoA thioesterase (hexadecenoate) | H2O + Hexadecenoyl-CoA (n-C16:1CoA) -> CoA + H+ + Hexadecenoate (n-C16:1) | cytosol | - | SEED_fig_6666666_304714_peg_3111 | -
FACOAL180t2pp: Fatty-acid-CoA ligase (octadecanoate transport via vectoral Co-A coupling) | ATP [cytosol] + CoA [cytosol] + H+ [periplasm] + Octadecanoate (n-C18:0) [periplasm] -> AMP [cytosol] + H+ [cytosol] + Diphosphate [cytosol] + Stearoyl-CoA (n-C18:0CoA) [cytosol] | several | - | SEED_fig_6666666_304714_peg_123 or SEED_fig_6666666_304714_peg_149 | -
FACOAE180: Fatty-acid-CoA thioesterase (octadecanoate) | H2O + Stearoyl-CoA (n-C18:0CoA) -> CoA + H+ + Octadecanoate (n-C18:0) | cytosol | 3.1.2.2 | - | -
FACOAL181t2pp: Fatty-acid-CoA ligase (octadecenoate transport via vectoral Co-A coupling) | ATP [cytosol] + CoA [cytosol] + H+ [periplasm] + Octadecenoate (n-C18:1) [periplasm] -> AMP [cytosol] + H+ [cytosol] + Octadecenoyl-CoA (n-C18:1CoA) [cytosol] + Diphosphate [cytosol] | several | - | SEED_fig_6666666_304714_peg_123 or SEED_fig_6666666_304714_peg_149 | -
FACOAE181: Fatty-acid-CoA thioesterase (octadecenoate) | H2O + Octadecenoyl-CoA (n-C18:1CoA) -> CoA + H+ + Octadecenoate (n-C18:1) | cytosol | - | - | -
FACOAL60t2pp: Fatty-acid-CoA ligase (hexanoate transport via vectoral Co-A coupling) | ATP [cytosol] + CoA [cytosol] + H+ [periplasm] + Hexanoate (n-C6:0) [periplasm] -> AMP [cytosol] + H+ [cytosol] + Hexanoyl-CoA (n-C6:0CoA) [cytosol] + Diphosphate [cytosol] | several | - | SEED_fig_6666666_304714_peg_123 or SEED_fig_6666666_304714_peg_149 | -
FACOAL80t2pp: Fatty-acid-CoA ligase (octanoate transport via vectoral Co-A coupling) | ATP [cytosol] + CoA [cytosol] + H+ [periplasm] + Octanoate (n-C8:0) [periplasm] -> AMP [cytosol] + H+ [cytosol] + Octanoyl-CoA (n-C8:0CoA) [cytosol] + Diphosphate [cytosol] | several | - | SEED_fig_6666666_304714_peg_123 or SEED_fig_6666666_304714_peg_149 | -
G1PACT: Glucosamine-1-phosphate N-acetyltransferase | Acetyl-CoA + D-Glucosamine 1-phosphate -> N-Acetyl-D-glucosamine 1-phosphate + CoA + H+ | cytosol | 2.3.1.157 | - | -
UAGDP: UDP-N-acetylglucosamine diphosphorylase | N-Acetyl-D-glucosamine 1-phosphate + H+ + UTP -> Diphosphate + UDP-N-acetyl-D-glucosamine | cytosol | 2.7.7.23 | - | -
UAGCVT: UDP-N-acetylglucosamine 1-carboxyvinyltransferase | Phosphoenolpyruvate + UDP-N-acetyl-D-glucosamine -> Phosphate + UDP-N-acetyl-3-O-(1-carboxyvinyl)-D-glucosamine | cytosol | 2.5.1.7 | SEED_fig_6666666_304714_peg_1791 | -
UAPGR: UDP-N-acetylenolpyruvoylglucosamine reductase | H+ + NADPH + UDP-N-acetyl-3-O-(1-carboxyvinyl)-D-glucosamine -> NADP+ + UDP-N-acetylmuramate | cytosol | 1.3.1.98 | SEED_fig_6666666_304714_peg_2622 | -
UAMAS: UDP-N-acetylmuramoyl-L-alanine synthetase | L-Alanine + ATP + UDP-N-acetylmuramate -> ADP + H+ + Phosphate + UDP-N-acetylmuramoyl-L-alanine | cytosol | 6.3.2.8 | SEED_fig_6666666_304714_peg_1638 or SEED_fig_6666666_304714_peg_2711 | -
UAMAGS: UDP-N-acetylmuramoyl-L-alanyl-D-glutamate synthetase | ATP + D-Glutamate + UDP-N-acetylmuramoyl-L-alanine -> ADP + H+ + Phosphate + UDP-N-acetylmuramoyl-L-alanyl-D-glutamate | cytosol | 6.3.2.9 | SEED_fig_6666666_304714_peg_2714 | -
UAAGDS: UDP-N-acetylmuramoyl-L-alanyl-D-glutamyl-meso-2,6-diaminopimelate synthetase | Meso-2,6-Diaminoheptanedioate + ATP + UDP-N-acetylmuramoyl-L-alanyl-D-glutamate -> ADP + H+ + Phosphate + UDP-N-acetylmuramoyl-L-alanyl-D-gamma-glutamyl-meso-2,6-diaminopimelate | cytosol | 6.3.2.13 | SEED_fig_6666666_304714_peg_2716 | -
G1PCTYT: Alpha-D-glucose cytidylyltransferase | CTP + D-Glucose 1-phosphate + H+ <-> Diphosphate + CDP-glucose | cytosol | 2.7.7.33 | - | -
CDPGLC46DH: CDP glucose 4 6 dehydratase | CDP-glucose -> H2O + CDP-4-dehydro-6-deoxy-D-glucose | cytosol | 4.2.1.45 | - | -
CDP4D6DGLCRx: CDP 4 dehydro 6 deoxyglucose reductase | H+ + NADH + CDP-4-dehydro-6-deoxy-D-glucose -> H2O + NAD+ + CDP-4-dehydro-3-6-dideoxy-D-glucose | cytosol | - | - | -
CDPABEQS: CDP abequose synthase | H+ + NADH + CDP-4-dehydro-3-6-dideoxy-D-glucose -> NAD+ + CDP-abequose | cytosol | - | - | -
G1PTT: Glucose-1-phosphate thymidylyltransferase | DTTP + D-Glucose 1-phosphate + H+ -> DTDPglucose + Diphosphate | cytosol | 2.7.7.24 | SEED_fig_6666666_304714_peg_3159 | -
TDPGDH: DTDPglucose 4,6-dehydratase | DTDPglucose -> DTDP-4-dehydro-6-deoxy-D-glucose + H2O | cytosol | 4.2.1.46 | SEED_fig_6666666_304714_peg_3160 | -
TDPDRE: DTDP-4-dehydrorhamnose 3,5-epimerase | DTDP-4-dehydro-6-deoxy-D-glucose -> DTDP-4-dehydro-6-deoxy-L-mannose | cytosol | 5.1.3.13 | SEED_fig_6666666_304714_peg_3158 | -
TDPDRR: DTDP-4-dehydrorhamnose reductase | DTDP-4-dehydro-6-deoxy-L-mannose + H+ + NADPH -> DTDP-L-rhamnose + NADP+ | cytosol | 1.1.1.133 | SEED_fig_6666666_304714_peg_3157 | -
GALUi: UTP-glucose-1-phosphate uridylyltransferase (irreversible) | D-Glucose 1-phosphate + H+ + UTP -> Diphosphate + UDPglucose | cytosol | 2.7.7.9 | SEED_fig_6666666_304714_peg_332 | -
UDPGD: UDPglucose 6-dehydrogenase | H2O + 2 NAD+ + UDPglucose -> 3 H+ + 2 NADH + UDP-D-glucuronate | cytosol | 1.1.1.22 | SEED_fig_6666666_304714_peg_4321 | -
GF6PTA: Glutamine-fructose-6-phosphate transaminase | D-Fructose 6-phosphate + L-Glutamine -> D-Glucosamine 6-phosphate + L-Glutamate | cytosol | 2.6.1.16 | SEED_fig_6666666_304714_peg_3498 | -
GLUR: Glutamate racemase | D-Glutamate <-> L-Glutamate | cytosol | 5.1.1.3 | SEED_fig_6666666_304714_peg_2790 | -
OACT: O-antigen Acetyl-Transferase | Acetyl-CoA + Undecaprenyl diphosphate galactose-rhamnose-mannose-abequose -> CoA + Undecaprenyl diphosphate galactose-rhamnose-mannose-abequose-acetyl | cytosol | - | - | -
UDCPDP: Undecaprenyl-diphosphatase | H2O + Undecaprenyl diphosphate -> H+ + Phosphate + Undecaprenyl phosphate | cytosol | - | SEED_fig_6666666_304714_peg_3576 or SEED_fig_6666666_304714_peg_3930 | -
UPLA4NT: Undecaprenyl phosphate 4-amino-4-deoxy L-arabinose synthase | Undecaprenyl phosphate + Uridine 5''-diphospho-{beta}-4-deoxy-4-amino-L-arabinose -> Undecaprenyl phosphate-4-amino-4-deoxy-L-arabinose + UDP | cytosol | - | SEED_fig_6666666_304714_peg_138 or SEED_fig_6666666_304714_peg_3928 | -
UDCPDPex: Undecaprenyl-diphosphatase (periplasm) | H2O + Undecaprenyl diphosphate -> H+ + Phosphate + Undecaprenyl phosphate | extracellular space | - | SEED_fig_6666666_304714_peg_3576 | -
GDPMNP: GDP-mannose phyrophosphatase | GDP-D-mannose + H2O -> GMP + 2 H+ + D-Mannose 1-phosphate | cytosol | 3.6.1.21 | SEED_fig_6666666_304714_peg_192 | -
MAN1PT2: Mannose-1-phosphate guanylyltransferase (GDP) | GDP + H+ + D-Mannose 1-phosphate -> GDP-D-mannose + Phosphate | cytosol | 2.7.7.22 | SEED_fig_6666666_304714_peg_2795 | -